One subsystem of metacyc_16_0_correct_with_REVERSE (sthiele/pyasp), a genome-scale metabolic model of an organism or community that the file does not name: 3 reactions.
The model file names no subsystems; reactions are grouped by the subsystem or pathway that their identifiers have in BiGG, VMH, KEGG or MetaCyc, so a group may be only a fragment of its pathway.

reaction | equation | compartment | EC | gene rule | PMID
RG-lyase | a rhamnogalacturonan type I: + H2O: H2O → [rhamnogalacturonan I oligosaccharide]-alpha-L-rhamnose: + 4-deoxy-4,5-unsaturated D-galactopyranosyluronate-[rhamnogalacturonan I oligosaccharide]: | CCO-CYTOSOL | - | - | -
YesX | 4-deoxy-4,5-unsaturated D-galactopyranosyluronate-[rhamnogalacturonan I oligosaccharide]: → 2-O-(4-deoxy-beta-L-threo-hex-4-enopyranuronosyl)-alpha-L-rhamnopyranose: C12H17O10 + alpha-D-galacturonate-[rhamnogalacturonan I oligosaccharide]: | CCO-CYTOSOL | - | - | -
2-O-(4-deoxy-beta-L-threo-hex-4-enopyranuronosyl)-alpha-L-rhamnopyranose hydrolase | 2-O-(4-deoxy-beta-L-threo-hex-4-enopyranuronosyl)-alpha-L-rhamnopyranose: C12H17O10 + H2O: H2O → 5-dehydro-4-deoxy-D-glucuronate: C6H7O6 + alpha-L-rhamnose: C6H12O5 | CCO-CYTOSOL | - | - | -

Subsystem: rhamnogalacturonan type I degradation II (bacteria)